One subsystem of AGORA2 Escherichia coli KTE206, a genome-scale metabolic model of Escherichia coli KTE206, version 2.01: 19 reactions and 12 genes.

1. 8-amino-7-oxononanoate synthase, EC 2.3.1.47
   L-alanine + H+ + Pimeloyl-CoA <-> 8-Amino-7-oxononanoate + CO2 + CoA  (cytosol)

2. adenosylmethionine-8-amino-7-oxononanoate transaminase, EC 2.6.1.62
   8-Amino-7-oxononanoate + S-Adenosyl-L-methionine <-> S-Adenosyl-4-methylthio-2-oxobutanoate + 7,8-Diaminononanoate  (cytosol)
   Genes: 1181752.3.1073.peg

3. dethiobiotin synthase, EC 6.3.3.3
   ATP + CO2 + 7,8-Diaminononanoate -> ADP + Dethiobiotin + 3 H+ + phosphate  (cytosol)
   Genes: 1181752.3.1077.peg or 1181752.3.1861.peg

4. Biotin synthase, EC 2.8.1.6
   S-Adenosyl-L-methionine + Dethiobiotin + Sulfur -> Biotin + 5-Deoxyadenosine + H+ + L-methionine  (cytosol)
   Genes: 1181752.3.1074.peg

5. Biotin-amide amidohydrolase
   Biotin amide + H2O <-> Biotin + Ammonium  (cytosol)
   Genes: A15M_RS02300 or WP_001298411.1

6. Biotin sulfoxide reductase, EC 1.-.-.-
   d-biotin d-sulfoxide + H+ + NADH -> Biotin + H2O + NAD+  (cytosol)
   Genes: A15M_RS04425

7. Biotin sulfoxide reductase, EC 1.-.-.-
   d-biotin d-sulfoxide + H+ + NADPH -> Biotin + H2O + NADP+  (cytosol)
   Genes: A15M_RS04425

8. biotin-carboxyl-carrier-protein:carbon-dioxide ligase (ADP-forming)
   Holocarboxylase (biotin covalent bound to Lys residue of apoC) + ATP + Bicarbonate -> ADP + Carboxybiotin-carboxyl-carrier protein + H+ + phosphate  (cytosol)
   Genes: (unknown gene and A15M_RS05915 and A15M_RS02200 and A15M_RS05910) or WP_000815579.1

9. Biotinidase (Biotin), EC 3.5.1.12
   Biocytin + H2O -> Biotin + L-lysine  (cytosol)
   Genes: A15M_RS02300 or WP_001298411.1

10. Malonyl-CoA methyltransferase BioC, EC 2.1.1.197
   S-Adenosyl-L-methionine + Malonyl-CoA -> S-Adenosyl-L-homocysteine + Malonyl-CoA methyl ester  (cytosol)

11. Malonyl-CoA condensation catalyzed by FabH
   H+ + Malonyl-[acyl-carrier protein] + Malonyl-CoA methyl ester -> 3-ketoglutaryl-ACP methyl ester + CO2 + CoA  (cytosol)

12. 3-ketoacyl-ACP-reductase (FabG)
   3-ketoglutaryl-ACP methyl ester + H+ + NADPH -> 3-hydroxyglutaryl-ACP methyl ester + NADP+  (cytosol)

13. 3-hydroxyacyl-ACP-dehydratase (FabZ)
   3-hydroxyglutaryl-ACP methyl ester -> Enoylglutaryl-ACP methyl ester + H2O  (cytosol)

14. Enoyl-ACP-reductase (FabI)
   Enoylglutaryl-ACP methyl ester + H+ + NADPH -> Glutaryl-ACP methyl ester + NADP+  (cytosol)

15. Glutaryl-ACP condensation catalyzed by FabB or FabF
   Glutaryl-ACP methyl ester + H+ + Malonyl-[acyl-carrier protein] -> 3-ketopimeloyl-ACP methyl ester + acyl carrier protein + CO2  (cytosol)

16. 3-ketoacyl-ACP-reductase (FabG)
   3-ketopimeloyl-ACP methyl ester + H+ + NADPH -> 3-hydroxypimeloyl-ACP methyl ester + NADP+  (cytosol)

17. 3-hydroxyacyl-ACP-dehydratase (FabZ)
   3-hydroxypimeloyl-ACP methyl ester -> Enoylpimeloyl-ACP methyl ester + H2O  (cytosol)

18. Enoyl-ACP-reductase (FabI)
   Enoylpimeloyl-ACP methyl ester + H+ + NADPH -> NADP+ + Pimeloyl-ACP methyl ester  (cytosol)

19. Cleavage of ester from pimeloyl-ACP methyl ester (BioH), EC 3.1.1.85
   H2O + Pimeloyl-ACP methyl ester -> H+ + methanol + Pimeloyl-ACP  (cytosol)
   Genes: 1181752.3.3825_4.peg

Genes: 1181752.3.1073.peg, A15M_RS02300, WP_001298411.1, A15M_RS04425, A15M_RS05915, A15M_RS02200, A15M_RS05910, WP_000815579.1, 1181752.3.1074.peg, 1181752.3.1077.peg, 1181752.3.1861.peg, 1181752.3.3825_4.peg

Subsystem: Biotin metabolism